# Phenylalanine metabolism - Tolypothrix sp. PCC 7712
KEGG pathway toz00360
Organism: Tolypothrix sp. PCC 7712 (Prokaryotes > Bacteria > Cyanobacteriota > Tolypothrix)
Projected from a reference pathway through KEGG orthologs, so not all of it need apply to this organism.
Class: Metabolism > Amino acid metabolism

[Reactions]
- Phenylpyruvate <=> L-Phenylalanine. L-Phenylalanine + 2-Oxoglutarate <=> Phenylpyruvate + L-Glutamate (R00694, EC 2.6.1.1, 2.6.1.9). Catalysed by aspartate aminotransferase: HGR01_17755; histidinol-phosphate aminotransferase: HGR01_08585, hisC (HGR01_20990).
- Phenylpyruvate => 2-Hydroxyphenylacetate. Phenylpyruvate + Oxygen <=> 2-Hydroxyphenylacetate + CO2 (R01372, EC 1.13.11.27). Catalysed by 4-hydroxyphenylpyruvate dioxygenase: hppD (HGR01_27995).
- Phenylpyruvate <=> 2-Hydroxy-3-phenylpropenoate (R01378, EC 5.3.2.1). Catalysed by phenylpyruvate tautomerase: HGR01_24780.
- L-Phenylalanine => Phenylpyruvate. L-Phenylalanine + H2O + Oxygen <=> Phenylpyruvate + Ammonia + Hydrogen peroxide (R00689, EC 1.4.3.2). Catalysed by L-amino-acid oxidase: HGR01_19995.
- 2-Phenylacetamide => Phenylacetic acid. 2-Phenylacetamide + H2O <=> Phenylacetic acid + Ammonia (R02540, EC 3.5.1.4). Catalysed by amidase: HGR01_28030.
- L-Phenylalanine => 2-Phenylacetamide. L-Phenylalanine + Oxygen <=> 2-Phenylacetamide + CO2 (R00698, EC 1.11.1.21). Catalysed by catalase-peroxidase: katG (HGR01_10600).
- L-Phenylalanine => Phenethylamine. L-Phenylalanine <=> Phenethylamine + CO2 (R00699, EC 4.1.1.28). Catalysed by aromatic-L-amino-acid/L-tryptophan decarboxylase: HGR01_03180.
- Phenethylamine <=> Phenylacetaldehyde. Phenethylamine + Oxygen + H2O <=> Phenylacetaldehyde + Ammonia + Hydrogen peroxide (R02613, EC 1.4.3.21). Catalysed by primary-amine oxidase: HGR01_03725.
